A KEGG organism pathway
Organism: Leptospira milleri (Prokaryotes > Bacteria > Spirochaetota > Leptospira)
Genes are placed on KEGG's reference pathway by orthology. The organism may not use every step.
Only part of this genome's gene assignments is listed here.

## Reactions
  Sulfate => Adenylyl sulfate. ATP + Sulfate <=> Diphosphate + Adenylyl sulfate (R00529, EC 2.7.7.4). Catalysed by sulfate adenylyltransferase subunit 2: cysD (AB3N58_05375).
  Hydrogen sulfide => L-Cysteine. O-Acetyl-L-serine + Hydrogen sulfide <=> L-Cysteine + Acetate (R00897, EC 2.5.1.47). Catalysed by cysteine synthase: AB3N58_07510.

The pathway described above: Sulfur cycle - Leptospira milleri
KEGG pathway lmil01320
Class: Pathway map

## Modules complete in this genome
  Cysteine biosynthesis, serine => cysteine (M00021)
